One subsystem of Path2Models BMID000000141981, a genome-scale metabolic model of Bifidobacterium adolescentis (strain ATCC 15703 / DSM 20083 / NCTC 11814 / E194a): 15 reactions and 17 genes.
The model assigns no subsystems; reactions are grouped by the KEGG pathway of their KEGG reaction, so a group may be only a fragment of its pathway. Arrows are two-way because the pipeline did not curate directions.

reaction | equation | compartment | EC | gene rule | PMID
isocitrate hydro-lyase (cis-aconitate-forming) | H2O + cis-aconitate(3-) ⇌ isocitrate(3-) | intracellular | 4.2.1.3 | acnA [BAD_1052] | -
citrate hydro-lyase (cis-aconitate-forming) | H2O + cis-aconitate(3-) ⇌ citrate | intracellular | 4.2.1.3, 4.2.1.4 | acnA [BAD_1052] or MetaCyc_GHPT_1099_MONOMER | -
acetyl-CoA:oxaloacetate C-acetyltransferase (thioester-hydrolysing) | H2O + acetyl-CoA(4-) + oxaloacetate ⇌ H(+) + CoA + citrate | intracellular | 2.3.3.1, 2.3.3.3, 4.1.3.7 | BAD_RS02445 [BAD_0460] or MetaCyc_GHPT_484_MONOMER | -
L-Glutamate:ammonia ligase (ADP-forming) | H(+) + L-glutamine zwitterion + ADP + phosphate ⇌ NH4(+) + ATP + L-glutamate | intracellular | 6.3.1.2 | glnA [BAD_0943] or glnA [BAD_1123] or MetaCyc_GHPT_990_MONOMER or MetaCyc_GHPT_1170_MONOMER | -
glycine synthase | glycine + (6S)-5,6,7,8-tetrahydrofolate + NAD(+) ⇌ NADH(2-) + CO(2) + NH4(+) + (6R)-5,10-methylenetetrahydrofolate | intracellular | 1.4.4.2, 1.8.1.4, 2.1.2.10 | gcvH [BAD_1344] or MetaCyc_GHPT_992_MONOMER | -
5,10-Methylenetetrahydrofolate:glycine hydroxymethyltransferase | (6R)-5,10-methylenetetrahydrofolate + H2O + glycine ⇌ L-serine + (6S)-5,6,7,8-tetrahydrofolate | intracellular | 2.1.2.1 | glyA [BAD_0902] or MetaCyc_GHPT_949_MONOMER | -
L-Serine:glyoxylate aminotransferase | L-serine + glyoxylate ⇌ glycine + 3-hydroxypyruvate | intracellular | 2.6.1.45 | glyA [BAD_0902] | -
D-Glycerate:NADP+ 2-oxidoreductase | H(+) + 3-hydroxypyruvate + NADPH ⇌ D-glycerate + NADP(+) | intracellular | 1.1.1.79, 1.1.1.81, 1.1.1.92 | - | -
ATP:(R)-glycerate 3-phosphotransferase | H(+) + 3-phospho-D-glycerate + ADP ⇌ D-glycerate + ATP | intracellular | 2.7.1.31 | BAD_RS06320 [BAD_1196] or MetaCyc_GHPT_1244_MONOMER | -
10-Formyltetrahydrofolate amidohydrolase | H2O + 10-formyltetrahydrofolate(2-) ⇌ H(+) + formate + (6S)-5,6,7,8-tetrahydrofolate | intracellular | 3.5.1.10 | - | -
1,2-Ethanediol:NAD+ oxidoreductase | H(+) + NADH(2-) + glycolaldehyde ⇌ ethylene glycol + NAD(+) | intracellular | 1.1.1.77 | fucO [BAD_0403] | -
(S)-malate:NAD+ oxidoreductase | H(+) + NADH(2-) + oxaloacetate ⇌ NAD(+) + (S)-malate | intracellular | 1.1.1.299, 1.1.1.37, 1.1.1.38 | MetaCyc_GHPT_1164_MONOMER | -
(S)-Malate:CoA ligase (ADP-forming) | CoA + ATP + (S)-malate ⇌ (S)-malyl-CoA + ADP + phosphate | intracellular | 6.2.1.9 | MetaCyc_GHPT_846_MONOMER | -
(3S)-3-carboxy-3-hydroxypropanoyl-CoA glyoxylate-lyase (acetyl-CoA-forming) | acetyl-CoA(4-) + glyoxylate ⇌ (S)-malyl-CoA | intracellular | 4.1.3.24 | - | -
2-Phosphoglycolate phosphohydrolase | H2O + 2-phosphonatoglycolate(3-) ⇌ glycolate + phosphate | intracellular | 3.1.3.18 | BAD_RS04370 [BAD_0820] | -

Subsystem: Glyoxylate and dicarboxylate metabolism